A KEGG organism pathway
Organism: Acidovorax carolinensis P3 (Prokaryotes > Bacteria > Betaproteobacteria > Acidovorax)
Projected from a reference pathway through KEGG orthologs, so not all of it need apply to this organism.

## Reaction sequence 1
1. Acetyl-CoA <=> Acetyl phosphate. Acetyl-CoA + Orthophosphate <=> CoA + Acetyl phosphate (R00230, EC 2.3.1.8). Catalysed by phosphate acetyltransferase: CBP35_01260.
2. Acetyl phosphate <=> Acetate. ATP + Acetate <=> ADP + Acetyl phosphate (R00315, EC 2.7.2.1). Catalysed by acetate kinase: CBP35_01255, CBP35_11150.

## Reaction sequence 2
1. Phosphoenolpyruvate + CO2 => Oxaloacetate. Orthophosphate + Oxaloacetate <=> H2O + Phosphoenolpyruvate + CO2 (R00345, EC 4.1.1.31). Catalysed by phosphoenolpyruvate carboxylase: CBP35_12830.
2. Oxaloacetate <=> (S)-Malate. (S)-Malate + NAD+ <=> Oxaloacetate + NADH + H+ (R00342, EC 1.1.1.37). Catalysed by malate dehydrogenase: CBP35_12190.

## Reaction sequence 3
1. (S)-Malate <=> Pyruvate + CO2. (S)-Malate + NADP+ <=> Pyruvate + CO2 + NADPH + H+ (R00216, EC 1.1.1.40). Catalysed by malate dehydrogenase (oxaloacetate-decarboxylating)(NADP+): CBP35_00640, CBP35_14000.
2. Pyruvate <=> Phosphoenolpyruvate. ATP + Pyruvate + Orthophosphate <=> AMP + Phosphoenolpyruvate + Diphosphate (R00206, EC 2.7.9.1). Catalysed by pyruvate, orthophosphate dikinase: CBP35_04025.

## Further reactions
* [Dihydrolipoyllysine-residue acetyltransferase] S-acetyldihydrolipoyllysine <=> Acetyl-CoA + Enzyme N6-(dihydrolipoyl)lysine. Acetyl-CoA + Enzyme N6-(dihydrolipoyl)lysine <=> CoA + [Dihydrolipoyllysine-residue acetyltransferase] S-acetyldihydrolipoyllysine (R02569, EC 2.3.1.12). Catalysed by pyruvate dehydrogenase E2 component (dihydrolipoyllysine-residue acetyltransferase): CBP35_09115.
* Enzyme N6-(dihydrolipoyl)lysine <=> Enzyme N6-(lipoyl)lysine. Enzyme N6-(dihydrolipoyl)lysine + NAD+ <=> Enzyme N6-(lipoyl)lysine + NADH + H+ (R07618, EC 1.8.1.4). Catalysed by dihydrolipoyl dehydrogenase: CBP35_10110.
* Pyruvate <=> Phosphoenolpyruvate. ATP + Pyruvate + H2O <=> AMP + Phosphoenolpyruvate + Orthophosphate (R00199, EC 2.7.9.2). Catalysed by pyruvate, water dikinase: CBP35_05475.
* Phosphoenolpyruvate => Pyruvate. ATP + Pyruvate <=> ADP + Phosphoenolpyruvate (R00200, EC 2.7.1.40). Catalysed by pyruvate kinase: CBP35_00865.
* Acetyl-CoA => Acetoacetyl-CoA. 2 Acetyl-CoA <=> CoA + Acetoacetyl-CoA (R00238, EC 2.3.1.9). Catalysed by acetyl-CoA C-acetyltransferase: CBP35_02630, CBP35_06465, CBP35_08280, CBP35_09630, CBP35_18325, CBP35_18805.
* Acetyl-CoA => (S)-Malate. (S)-Malate + CoA <=> Acetyl-CoA + H2O + Glyoxylate (R00472, EC 2.3.3.9). Catalysed by malate synthase: CBP35_01160.
* Acetate <=> Acetyl-CoA. Succinyl-CoA + Acetate <=> Acetyl-CoA + Succinate (R10343, EC 2.8.3.18). Catalysed by succinyl-CoA:acetate CoA-transferase: CBP35_18605.
* Acetyl-CoA => Malonyl-CoA. ATP + Acetyl-CoA + HCO3- <=> ADP + Orthophosphate + Malonyl-CoA (R00742, EC 6.4.1.2). Catalysed by acetyl-CoA carboxylase, biotin carboxylase subunit: CBP35_14970; acetyl-CoA carboxylase carboxyl transferase subunit alpha: CBP35_11875; acetyl-CoA carboxylase carboxyl transferase subunit beta: CBP35_04660.
* Acetyl-CoA => alpha-Isopropylmalate. alpha-Isopropylmalate + CoA <=> Acetyl-CoA + 3-Methyl-2-oxobutanoic acid + H2O (R01213, EC 2.3.3.13). Catalysed by 2-isopropylmalate synthase: CBP35_06385.
* (R)-Lactate => Pyruvate. (R)-Lactate + 2 Ferricytochrome c <=> Pyruvate + 2 Ferrocytochrome c + 2 H+ (R00197, EC 1.1.2.4). Catalysed by D-lactate dehydrogenase (cytochrome): CBP35_18630.
* (R)-Lactate <=> Pyruvate. (R)-Lactate + NAD+ <=> Pyruvate + NADH + H+ (R00704, EC 1.1.1.28). Catalysed by D-lactate dehydrogenase: CBP35_11190.
* Phosphoenolpyruvate => Pyruvate. Nucleoside triphosphate + Pyruvate <=> NDP + Phosphoenolpyruvate (R02320, EC 2.7.1.40). Catalysed by pyruvate kinase: CBP35_00865.
* Oxaloacetate <=> Phosphoenolpyruvate. GTP + Oxaloacetate <=> GDP + Phosphoenolpyruvate + CO2 (R00431, EC 4.1.1.32). Catalysed by phosphoenolpyruvate carboxykinase (GTP): CBP35_18440.
* Oxaloacetate <=> Phosphoenolpyruvate. ITP + Oxaloacetate <=> IDP + Phosphoenolpyruvate + CO2 (R00726, EC 4.1.1.32). Catalysed by phosphoenolpyruvate carboxykinase (GTP): CBP35_18440.
* (S)-Malate <=> Fumarate. (S)-Malate <=> Fumarate + H2O (R01082, EC 4.2.1.2). Catalysed by fumarate hydratase, class I: CBP35_10855; fumarate hydratase, class II: CBP35_10850.
* (S)-Lactate => Pyruvate. (S)-Lactate + 2 Ferricytochrome c <=> Pyruvate + 2 Ferrocytochrome c + 2 H+ (R00196, EC 1.1.2.3). Catalysed by L-lactate dehydrogenase (cytochrome): lldD (CBP35_04460).
* Acetaldehyde <=> Acetyl-CoA. Acetaldehyde + CoA + NAD+ <=> Acetyl-CoA + NADH + H+ (R00228, EC 1.2.1.10). Catalysed by acetaldehyde dehydrogenase: CBP35_08745, CBP35_13070; acetaldehyde/propanal dehydrogenase: CBP35_17745.
* Acetaldehyde <=> Acetate. Acetaldehyde + NAD+ + H2O <=> Acetate + NADH + H+ (R00710, EC 1.2.1.3). Catalysed by aldehyde dehydrogenase (NAD+): CBP35_06295; alcohol / (R,R)-butanediol / aldehyde dehydrogenase: CBP35_12525.
* Acetaldehyde <=> Acetate. Acetaldehyde + NADP+ + H2O <=> Acetate + NADPH + H+ (R00711, EC 1.2.1.-). Catalysed by aldehyde dehydrogenase: CBP35_13130.
* Ethanol <=> Acetaldehyde. Ethanol + NAD+ <=> Acetaldehyde + NADH + H+ (R00754, EC 1.1.1.1). Catalysed by S-(hydroxymethyl)glutathione dehydrogenase / alcohol dehydrogenase: CBP35_12230; alcohol / (R,R)-butanediol / aldehyde dehydrogenase: CBP35_12525.
* (R)-S-Lactoylglutathione => (R)-Lactate. (R)-S-Lactoylglutathione + H2O <=> Glutathione + (R)-Lactate (R01736, EC 3.1.2.6). Catalysed by hydroxyacylglutathione hydrolase: CBP35_06215, CBP35_17830.
* (R)-Lactaldehyde <=> Methylglyoxal. (R)-Lactaldehyde + NAD+ <=> Methylglyoxal + NADH + H+ (R02527, EC 1.1.1.79). Catalysed by glyoxylate/hydroxypyruvate reductase: CBP35_02700.
* (R)-S-Lactoylglutathione <=> Methylglyoxal. (R)-S-Lactoylglutathione <=> Glutathione + Methylglyoxal (R02530, EC 4.4.1.5). Catalysed by lactoylglutathione lyase: CBP35_09395, CBP35_09510.

## Other genes on the map
* CBP35_10285: D-glycerate dehydrogenase [K00090; EC 1.1.1.79, 1.1.1.81, 1.1.1.215]

## Compounds on the reference map, across all species
Pyruvate; Acetyl-CoA; Acetate; Oxaloacetate; Succinate; Formate; Thiamin diphosphate; Phosphoenolpyruvate; Malonyl-CoA; Acetaldehyde; Fumarate; (S)-Malate; (S)-Lactate; Acetyl phosphate; (R)-Lactate; Acetoacetyl-CoA; (S)-Lactaldehyde; Ethanol; Methylglyoxal; (R)-Lactaldehyde; (R)-2-Hydroxybutane-1,2,4-tricarboxylate; (R)-2-Ethylmalate; alpha-Isopropylmalate; Acetylenedicarboxylate; (R)-S-Lactoylglutathione; 2-Hydroxyethylenedicarboxylate; 2-(alpha-Hydroxyethyl)thiamine diphosphate; Acetyl adenylate; 2-Propylmalate; Enzyme N6-(lipoyl)lysine; Enzyme N6-(dihydrolipoyl)lysine; [Dihydrolipoyllysine-residue acetyltransferase] S-acetyldihydrolipoyllysine

The pathway described above: Pyruvate metabolism - Acidovorax carolinensis P3
KEGG pathway acis00620
Class: Metabolism > Carbohydrate metabolism

## Modules complete in this genome
* Phosphate acetyltransferase-acetate kinase pathway, acetyl-CoA => acetate (M00579)
* CAM (Crassulacean acid metabolism), dark (M00168)
* CAM (Crassulacean acid metabolism), light (M00169)

## Related pathways
* Glycolysis / Gluconeogenesis; Citrate cycle (TCA cycle); Fatty acid biosynthesis; Alanine, aspartate and glutamate metabolism; Glycine, serine and threonine metabolism; Valine, leucine and isoleucine biosynthesis; Lysine biosynthesis; Glyoxylate and dicarboxylate metabolism; Propanoate metabolism; Butanoate metabolism; Nicotinate and nicotinamide metabolism
